One subsystem of AGORA2 Escherichia coli KTE162, a genome-scale metabolic model of Escherichia coli KTE162, version 2.01: 30 reactions and 52 genes.

- 5-Dehydro-D-gluconate + H+ + NADPH <=> D-gluconate + NADP+ in the cytosol. 5-dehydro-D-gluconate reductase (EC 1.1.1.69), encoded by A31I_RS00285 or WP_000998695.1.
- ATP + D-gluconate => 6-Phospho-D-gluconate + ADP + H+ in the cytosol. gluconokinase (EC 2.7.1.12), encoded by (A31I_RS04730 or A31I_RS00275 or WP_000108320.1) or (A31I_RS04730 or A31I_RS00275 or WP_000108320.1).
- 6-Phospho-D-gluconate => 2-Dehydro-3-deoxy-D-gluconate 6-phosphate + H2O in the cytosol. 6-phosphogluconate dehydratase (EC 4.2.1.12), encoded by 1182734.3.2144_2.peg.
- 2-Dehydro-3-deoxy-D-gluconate 6-phosphate => Glyceraldehyde 3-phosphate + Pyruvate in the cytosol. 2-dehydro-3-deoxy-phosphogluconate aldolase (EC 4.1.2.14), no gene assigned.
- 2-deoxy-D-ribose 5-phosphate(2-) <=> Acetaldehyde + Glyceraldehyde 3-phosphate in the cytosol. 2-Deoxy-D-ribose-5-phosphate acetaldehyde-lyase (EC 4.1.2.4), encoded by A31I_RS22630.
- Glyceraldehyde 3-phosphate + Sedoheptulose 7-phosphate <=> D-Erythrose 4-phosphate + D-Fructose 6-phosphate in the cytosol. Transaldolase (EC 2.2.1.2), encoded by 1182734.3.149_41.peg or 1182734.3.2853_41.peg.
- Sedoheptulose 1,7-bisphosphate <=> Dihydroxyacetone phosphate + D-Erythrose 4-phosphate in the cytosol. Sedoheptulose 1,7-bisphosphate D-glyceraldehyde-3-phosphate-lyase (EC 4.1.2.13), encoded by A31I_RS07665 or A31I_RS11390 or WP_000440772.1.
- D-Erythrose 4-phosphate + D-xylulose 5-phosphate(2-) <=> D-Fructose 6-phosphate + Glyceraldehyde 3-phosphate in the cytosol. Transketolase (EC 2.2.1.1), encoded by 1182734.3.2854_42.peg or 1182734.3.3307_42.peg or 1182734.3.4335_42.peg or 1182734.3.835_44.peg or 1182734.3.836_43.peg.
- H+ + Thiamine diphosphate + D-xylulose 5-phosphate(2-) <=> alpha,beta-Dihydroxyethyl-ThDP + Glyceraldehyde 3-phosphate in the cytosol. D-xylulose-5-phosphate:thiamin diphosphate glycolaldehydetransferase, encoded by WP_000006816.1.
- alpha-D-Ribose 5-phosphate + D-xylulose 5-phosphate(2-) <=> Glyceraldehyde 3-phosphate + Sedoheptulose 7-phosphate in the cytosol. Transketolase (EC 2.2.1.1), encoded by 1182734.3.2854_42.peg or 1182734.3.3307_42.peg or 1182734.3.4335_42.peg or 1182734.3.835_44.peg or 1182734.3.836_43.peg.
- ATP + Sedoheptulose 7-phosphate => ADP + H+ + Sedoheptulose 1,7-bisphosphate in the cytosol. ATPSedoheptulose 7-phosphate 1-phosphotransferase (EC 2.7.1.11), encoded by A31I_RS02215.
- 6-Phospho-D-gluconate + NADP+ => CO2 + NADPH + D-ribulose 5-phosphate(2-) in the cytosol. Phosphogluconate Dehydrogenase (EC 1.1.1.351, 1.1.1.44), encoded by 1182734.3.2445_18.peg.
- D-ribulose 5-phosphate(2-) <=> D-xylulose 5-phosphate(2-) in the cytosol. Ribulose 5-Phosphate 3-Epimerase (EC 5.1.3.1), encoded by (WP_000816280.1 or A31I_RS04995) or (WP_001100981.1 or A31I_RS11665).
- alpha-D-Ribose 5-phosphate <=> D-ribulose 5-phosphate(2-) in the cytosol. Ribose-5-Phosphate Isomerase (EC 5.3.1.6), encoded by 1182734.3.4650_40.peg.
- ATP + 2-deoxy-D-ribose => 2-deoxy-D-ribose 5-phosphate(2-) + ADP + H+ in the cytosol. Deoxyribokinase (EC 2.7.1.15), encoded by WP_000350265.1 or WP_000621627.1 or WP_001545694.1 or A31I_RS22200 or WP_000285500.1 or A31I_RS03095 or A31I_RS00140.
- 2-Deoxy-D-ribose 1-phosphate <=> 2-deoxy-D-ribose 5-phosphate(2-) in the cytosol. 2-Deoxy-D-Ribose 1-Phosphate 1, 5-Phosphomutase Ec:5.4.2.7, encoded by (A31I_RS22620 or WP_000816471.1 or WP_000090646.1) or A31I_RS00885.
- D-Glucose 6-phosphate + NADP+ => 6-phospho-D-glucono-1,5-lactone + H+ + NADPH in the cytosol. glucose 6-phosphate dehydrogenase, encoded by WP_000301727.1 or A31I_RS13140.
- 6-phospho-D-glucono-1,5-lactone + H2O => 6-Phospho-D-gluconate + H+ in the cytosol. 6-Phosphogluconolactonase (EC 3.1.1.31), encoded by 1182734.3.1019_32.peg.
- D-glucose [periplasm] + H2O [periplasm] + Ubiquinone-8 [cytosol] => D-gluconate [periplasm] + H+ [periplasm] + Ubiquinol-8 [cytosol]. Glucose dehydrogenase (ubiquinone-8 as acceptor), periplasmatic, no gene assigned.
- beta D-glucose + Menaquinone 8 <=> Gluconolactone + Menaquinol 8 in the cytosol. beta-D-Glucose:quinone 1-oxoreductase (menaquinone), encoded by 1182734.3.280_17.peg.
- beta D-glucose + Ubiquinone-8 => Gluconolactone + Ubiquinol-8 in the cytosol. beta-D-Glucose:quinone 1-oxoreductase (ubiquinone), irreversible, encoded by 1182734.3.280_17.peg.
- Sedoheptulose + ATP <=> Sedoheptulose 1-phosphate + ADP + H+ in the cytosol. ATP:Sedoheptulose 1-Phosphotransferase (EC 2.7.1.3), encoded by A31I_RS01905.
- 5-Dehydro-D-gluconate + H+ + NADH <=> L-Idonate + NAD+ in the cytosol. L-idonate 5-dehydrogenase (EC 1.1.1.264), encoded by (A31I_RS00280 or WP_001197414.1) or (A31I_RS00280 or WP_001197414.1).
- 5-Dehydro-D-gluconate + H+ + NADPH => L-Idonate + NADP+ in the cytosol. L-indonate 5-dehydrogenase (NADP) (EC 1.1.1.264), encoded by (WP_001197414.1 or A31I_RS00280) or (WP_001197414.1 or A31I_RS00280).
- alpha-D-Ribose 1-phosphate <=> alpha-D-Ribose 5-phosphate in the cytosol. Phosphopentomutase (EC 5.4.2.-, 5.4.2.2, 5.4.2.7), encoded by (WP_000816471.1 or WP_000090646.1 or A31I_RS22620) or (WP_000775774.1 or A31I_RS15110) or A31I_RS00885.
- ATP + alpha-D-Ribose 5-phosphate <=> AMP + H+ + 5-Phospho-alpha-D-ribose 1-diphosphate in the cytosol. Phosphoribosylpyrophosphate Synthetase (EC 2.7.6.1), encoded by A31I_RS15670 or WP_001298109.1.
- ATP + D-ribose => ADP + H+ + alpha-D-Ribose 5-phosphate in the cytosol. Ribokinase (EC 2.7.1.15), encoded by WP_001545694.1 or A31I_RS22200 or WP_000621627.1 or WP_000350265.1 or A31I_RS03095 or A31I_RS00140 or WP_000285500.1.
- ATP + D-ribulose => ADP + H+ + D-ribulose 5-phosphate(2-) in the cytosol. D-Ribulokinase (EC 2.7.1.47), encoded by (WP_000951882.1 or A31I_RS22210) or (WP_001195621.1 or A31I_RS11355).
- ATP + L-Ribulose => ADP + H+ + L-Ribulose 5-phosphate in the cytosol. L-ribulokinase (L-ribulose) (EC 2.7.1.16), encoded by A31I_RS22210 or WP_000951882.1.
- ATP + D-xylulose => ADP + H+ + D-xylulose 5-phosphate(2-) in the cytosol. Xylulokinase (EC 2.7.1.17), encoded by A31I_RS04055.

Subsystem: Pentose phosphate pathway